Cardiolipin Biosynthesis CL(8:0/18:0/i-18:0/24:0) (SMP0239521)

Organism: Homo sapiens
Category: Metabolite Pathway / Metabolic

Description:
Cardiolipin (CL) is an important component of the inner mitochondrial membrane where it constitutes about 20% of the total lipid composition. It is essential for the optimal function of numerous enzymes that are involved in mitochondrial energy metabolism (Wikipedia). Cardiolipin biosynthesis occurs mainly in the mitochondria, but there also exists an alternative synthesis route for CDP-diacylglycerol that takes place in the endoplasmic reticulum. This second route may supplement this pathway. All membrane-localized enzymes are coloured dark green in the image. First, dihydroxyacetone phosphate (or glycerone phosphate) from glycolysis is used by the cytosolic enzyme glycerol-3-phosphate dehydrogenase [NAD(+)] to synthesize sn-glycerol 3-phosphate. Second, the mitochondrial outer membrane enzyme glycerol-3-phosphate acyltransferase esterifies an acyl-group to the sn-1 position of sn-glycerol 3-phosphate to form 1-acyl-sn-glycerol 3-phosphate (lysophosphatidic acid or LPA). Third, the enzyme 1-acyl-sn-glycerol-3-phosphate acyltransferase converts LPA into phosphatidic acid (PA or 1,2-diacyl-sn-glycerol 3-phosphate) by esterifying an acyl-group to the sn-2 position of the glycerol backbone. PA is then transferred to the inner mitochondrial membrane to continue cardiolipin synthesis. Fourth, magnesium-dependent phosphatidate cytidylyltransferase catalyzes the conversion of PA into CDP-diacylglycerol. Fifth, CDP-diacylglycerol--glycerol-3-phosphate 3-phosphatidyltransferase synthesizes phosphatidylglycerophosphate (PGP). Sixth, phosphatidylglycerophosphatase and protein-tyrosine phosphatase dephosphorylates PGP to form phosphatidylglycerol (PG). Last, cardiolipin synthase catalyzes the synthesis of cardiolipin by transferring a phosphatidyl group from a second CDP-diacylglycerol to PG. It requires a divalent metal cation cofactor.

Proteins:
Glycerol-3-phosphate dehydrogenase [NAD(+)], cytoplasmic (GPD1, P21695); 1-Acyl-sn-glycerol-3-phosphate acyltransferase epsilon (AGPAT5, Q9NUQ2); Phosphatidate cytidylyltransferase 2 (CDS2, O95674); CDP-diacylglycerol--glycerol-3-phosphate 3-phosphatidyltransferase, mitochondrial (PGS1, Q32NB8); Phosphatidylglycerophosphatase and protein-tyrosine phosphatase 1 (PTPMT1, Q8WUK0); Cardiolipin synthase (CRLS1, Q9UJA2); Glycerol-3-phosphate acyltransferase

Genes in the diagram:
GPAM

Metabolites:
Coenzyme A; Cytidine monophosphate; Cytidine triphosphate; Dihydroxyacetone phosphate; Glycerol 3-phosphate; Hydrogen Ion; LysoPA(8:0/0:0); NAD; NADH; Octanoyl-CoA; PA(8:0/18:0); PG(16:0/16:0); Phosphate; Pyrophosphate; Stearoyl-CoA; Water

Reactions among these elements:
1. Dihydroxyacetone phosphate + NADH => Glycerol 3-phosphate + NAD; catalyst: Glycerol-3-phosphate dehydrogenase [NAD(+)], cytoplasmic (GPD1)
2. Octanoyl-CoA + Glycerol 3-phosphate => Coenzyme A + LysoPA(8:0/0:0); catalyst: Glycerol-3-phosphate acyltransferase (GPAM)
3. LysoPA(8:0/0:0) + Stearoyl-CoA => Coenzyme A + PA(8:0/18:0); catalyst: 1-Acyl-sn-glycerol-3-phosphate acyltransferase epsilon

References:
PMID 16678169, PMID 21173190, PMID 22409430, PMID 16460752, PMID 24549054, PMID 7772607, PMID 14702039, PMID 17974005